One subsystem of bin_196 (David-Lee86/min-com-choc), a genome-scale metabolic model of an organism or community that the file does not name: 6 reactions and 3 genes.

reaction | equation | compartment | EC | gene rule | PMID
RXN-15122 | L-threonine → (2Z)-2-aminobut-2-enoate + H2O + H+ | cytosol | - | - | -
RXN-15121 | (2Z)-2-aminobut-2-enoate → 2-iminobutanoate | cytosol | - | - | -
RXN-15123 | 2-iminobutanoate + H2O + H+ → 2-oxobutanoate + ammonium | cytosol | - | bin_196_contig94_7208_7594_+ | -
Acetyl-CoA:formate C-acetyltransferase | 2-oxobutanoate + CoA → propanoyl-CoA + formate | cytosol | - | - | -
acetyl-CoA:phosphate acetyltransferase | propanoyl-CoA + phosphate → propanoyl phosphate + CoA | cytosol | - | - | -
ATP:acetate phosphotransferase | propanoate + ATP ⇌ propanoyl phosphate + ADP | cytosol | - | (bin_196_contig72_2007_3008_+) or (bin_196_contig72_1799_2089_+) | -

Genes: bin_196_contig72_2007_3008_+, bin_196_contig72_1799_2089_+, bin_196_contig94_7208_7594_+

Subsystem: L-threonine degradation I